Pathway: Degradation of aromatic compounds - Alteromonas stellipolaris R10SW13
KEGG pathway aaw01220
Organism: Alteromonas stellipolaris R10SW13 (Prokaryotes > Bacteria > other Gammaproteobacteria > Alteromonas)
Derived from the reference map by orthology, which does not show that the pathway is active here.
Class: Pathway map

Microorganisms are known to be capable of degrading diverse chemical substances including man-made chemicals in the environment that are mostly aromatic compounds. This diagram illustrates combination patterns of reaction modules for biodegradation of aromatic compounds, consisting of three main types of ring dihydroxylation modules, followed by meta- or ortho-cleavage modules, together with an optional preprocessing module for converting methyl group to carboxyl group on the aromatic ring.

## Reactions
  4-Hydroxy-2-oxopentanoate => Pyruvate + Acetaldehyde. Acetaldehyde + Pyruvate <=> 4-Hydroxy-2-oxopentanoate (R00750, EC 4.1.3.39). Catalysed by 4-hydroxy 2-oxovalerate aldolase: AVL56_17320.
  trans-Cinnamate => cis-3-(3-Carboxyethenyl)-3,5-cyclohexadiene-1,2-diol. trans-Cinnamate + Oxygen + NADH + H+ <=> cis-3-(3-Carboxyethenyl)-3,5-cyclohexadiene-1,2-diol + NAD+ (R06783, EC 1.14.12.19). Catalysed by 3-phenylpropionate/trans-cinnamate dioxygenase ferredoxin reductase component: AVL56_03010.
  2-Hydroxy-5-carboxymethylmuconate semialdehyde => 5-Carboxymethyl-2-hydroxymuconate. 2-Hydroxy-5-carboxymethylmuconate semialdehyde + NAD+ + H2O <=> 5-Carboxymethyl-2-hydroxymuconate + NADH + H+ (R04418, EC 1.1.1.312). Catalysed by 2-hydroxy-4-carboxymuconate semialdehyde hemiacetal dehydrogenase: AVL56_08855.
  4-Hydroxybenzoate => 3,4-Dihydroxybenzoate. 4-Hydroxybenzoate + Oxygen + NADPH + H+ <=> 3,4-Dihydroxybenzoate + NADP+ + H2O (R01298, EC 1.14.13.2). Catalysed by p-hydroxybenzoate 3-monooxygenase: AVL56_08675.
  2-Hydroxy-5-carboxymethylmuconate semialdehyde => 5-Carboxymethyl-2-hydroxymuconate. 2-Hydroxy-5-carboxymethylmuconate semialdehyde + NADP+ + H2O <=> 5-Carboxymethyl-2-hydroxymuconate + NADPH + H+ (R04419, EC 1.1.1.312). Catalysed by 2-hydroxy-4-carboxymuconate semialdehyde hemiacetal dehydrogenase: AVL56_08855.
  Phenol => 4-Hydroxybenzoate. 4-Hydroxybenzoate <=> Phenol + CO2 (R01238, EC 4.1.1.61). Catalysed by flavin prenyltransferase: AVL56_01120.
  Phenylpropanoate => cis-3-(Carboxy-ethyl)-3,5-cyclo-hexadiene-1,2-diol. Phenylpropanoate + Oxygen + NADH + H+ <=> cis-3-(Carboxy-ethyl)-3,5-cyclo-hexadiene-1,2-diol + NAD+ (R06782, EC 1.14.12.19). Catalysed by 3-phenylpropionate/trans-cinnamate dioxygenase ferredoxin reductase component: AVL56_03010.
  1-Hydroxymethylnaphthalene => 1-Naphthaldehyde. 1-Hydroxymethylnaphthalene + NAD+ <=> 1-Naphthaldehyde + NADH + H+ (R06917, EC 1.1.1.1). Catalysed by S-(hydroxymethyl)glutathione dehydrogenase / alcohol dehydrogenase: AVL56_15540.
  (2-Naphthyl)methanol => 2-Naphthaldehyde. (2-Naphthyl)methanol + NAD+ <=> 2-Naphthaldehyde + NADH + H+ (R06927, EC 1.1.1.1). Catalysed by S-(hydroxymethyl)glutathione dehydrogenase / alcohol dehydrogenase: AVL56_15540.
